Path2Models BMID000000142247: Tropane, piperidine and pyridine alkaloid biosynthesis
Organism: Phaeobacter gallaeciensis (strain 2.10)
2 reactions and 4 genes.
The model assigns no subsystems; reactions are grouped by the KEGG pathway of their KEGG reaction, so a group may be only a fragment of its pathway. Arrows are two-way because the pipeline did not curate directions.

1. L-Phenylalanine:2-oxoglutarate aminotransferase (MNXR32168_i), EC 2.6.1.1, 2.6.1.24, 2.6.1.42, 2.6.1.5, 2.6.1.57, 2.6.1.58, 2.6.1.60, 2.6.1.7, 2.6.1.9
   2-oxoglutarate + L-phenylalanine ⇌ keto-phenylpyruvate + L-glutamate  (intracellular)
   Genes: PGA2_c27340 or PGA2_c21950 or PGA2_c23240 or PGA2_c20100
   KEGG R00694

2. L-phenylalanine:pyruvate aminotransferase (MNXR8072_i), EC 2.6.1.58
   pyruvate + L-phenylalanine ⇌ keto-phenylpyruvate + L-alanine zwitterion  (intracellular)
   Genes: PGA2_c20100 or PGA2_c21950 or PGA2_c23240 or PGA2_c27340
   KEGG R00692

Genes: PGA2_c27340, PGA2_c21950, PGA2_c23240, PGA2_c20100